iMM904 (areias03/tmCOM): Pentose Phosphate Pathway
Organism: Saccharomyces cerevisiae S288C
13 reactions and 16 genes.

reaction | equation | compartment | EC | gene rule | PMID
DRBK: Deoxyribokinase | ATP + Deoxyribose -> H + 2 Deoxy D ribose 5 phosphate + ADP | cytosol | 2.7.1.15 | RBK1 [YCR036W] | -
RBK: ribokinase | ATP + D Ribose -> H + alpha D Ribose 5 phosphate + ADP | cytosol | 2.7.1.15 | RBK1 [YCR036W] | -
RPI: ribose 5 phosphate isomerase | alpha D Ribose 5 phosphate <-> D Ribulose 5 phosphate | cytosol | 5.3.1.6 | RKI1 [YOR095C] | -
RPE: ribulose 5 phosphate 3 epimerase | D Ribulose 5 phosphate <-> D Xylulose 5 phosphate | cytosol | 5.1.3.1 | RPE1 [YJL121C] | -
TKT2: transketolase | D Erythrose 4 phosphate + D Xylulose 5 phosphate <-> D Fructose 6 phosphate + Glyceraldehyde 3 phosphate | cytosol | 2.2.1.1 | TKL2 [YBR117C] or TKL1 [YPR074C] | -
TALA: transaldolase | Sedoheptulose 7 phosphate + Glyceraldehyde 3 phosphate <-> D Fructose 6 phosphate + D Erythrose 4 phosphate | cytosol | 2.2.1.2 | NQM1 [YGR043C] or TAL1 [YLR354C] | -
TKT1: transketolase | alpha D Ribose 5 phosphate + D Xylulose 5 phosphate <-> Sedoheptulose 7 phosphate + Glyceraldehyde 3 phosphate | cytosol | 2.2.1.1 | TKL2 [YBR117C] or TKL1 [YPR074C] | -
PPM: phosphopentomutase | alpha D Ribose 1 phosphate <-> alpha D Ribose 5 phosphate | cytosol | 5.4.2.7 | PGM1 [YKL127W] or PGM2 [YMR105C] | -
G6PDH2er: glucose 6 phosphate dehydrogenase endoplasmic reticulum | Nicotinamide adenine dinucleotide phosphate + D Glucose 6 phosphate -> H + Nicotinamide adenine dinucleotide phosphate reduced + 6 phospho D glucono 1 5 lactone | endoplasmic_Reticulum | 1.1.1.363, 1.1.1.49 | - | -
PGMT: phosphoglucomutase | D Glucose 1 phosphate <-> D Glucose 6 phosphate | cytosol | 5.4.2.2 | PGM1 [YKL127W] or PGM2 [YMR105C] | -
G6PDH2: glucose 6 phosphate dehydrogenase | Nicotinamide adenine dinucleotide phosphate + D Glucose 6 phosphate -> H + Nicotinamide adenine dinucleotide phosphate reduced + 6 phospho D glucono 1 5 lactone | cytosol | 1.1.1.49 | ZWF1 [YNL241C] | -
PGL: 6 phosphogluconolactonase | H2O + 6 phospho D glucono 1 5 lactone -> H + 6 Phospho D gluconate | cytosol | 3.1.1.31 | SOL2 [YCR073W_A] or SOL4 [YGR248W] or SOL3 [YHR163W] or SOL1 [YNR034W] | -
GND: phosphogluconate dehydrogenase | Nicotinamide adenine dinucleotide phosphate + 6 Phospho D gluconate -> Nicotinamide adenine dinucleotide phosphate reduced + CO2 + D Ribulose 5 phosphate | cytosol | 1.1.1.44 | GND2 [YGR256W] or GND1 [YHR183W] | -